Path2Models BMID000000142184: Polycyclic aromatic hydrocarbon degradation
Organism: Pseudomonas putida HB3267
1 reaction and 2 genes.
The model assigns no subsystems; reactions are grouped by the KEGG pathway of their KEGG reaction, so a group may be only a fragment of its pathway. Arrows are two-way because the pipeline did not curate directions.

- 2 H(+) + 3-carboxy-cis,cis-muconate(3-) <-> 3,4-dihydroxybenzoate + dioxygen in the intracellular. Protocatechuate:oxygen 3,4-oxidoreductase (decyclizing) (EC 1.13.11.3), encoded by B479_22555 or B479_22560.

Genes: B479_22555, B479_22560